One subsystem of GCA_900447045.1 (dienerlab/2026_strain_course), a genome-scale metabolic model of an organism or community that the file does not name: 57 reactions and 8 genes.

1. ATP:D-fructose 6-phosphotransferase, EC 2.7.1.4
   ATP + D-Fructose => H+ + ADP + D-fructose-6-phosphate  (cytosol)
   Genes: UAWH01000005_1_90 or UAWH01000006_1_11 or UAWH01000014_1_299

2. ITP:D-fructose 6-phosphotransferase, EC 2.7.1.1, 2.7.1.2
   ITP + D-Fructose => H+ + IDP + D-fructose-6-phosphate  (cytosol)
   Genes: UAWH01000006_1_11

3. D-Ribose 1,5-phosphomutase, EC 5.4.2.2
   Ribose 1-phosphate <=> ribose-5-phosphate  (cytosol)
   Genes: UAWH01000014_1_1266 or UAWH01000018_1_122

4. dATP:D-fructose 6-phosphotransferase, EC 2.7.1.1, 2.7.1.2
   D-Fructose + dATP => H+ + D-fructose-6-phosphate + dADP  (cytosol)
   Genes: UAWH01000006_1_11

5. ATP:D-mannose 6-phosphotransferase, EC 2.7.1.1, 2.7.1.2
   ATP + D-Mannose => H+ + ADP + D-mannose-6-phosphate  (cytosol)
   Genes: UAWH01000006_1_11

6. ITP:D-mannose 6-phosphotransferase, EC 2.7.1.1, 2.7.1.2
   ITP + D-Mannose => H+ + IDP + D-mannose-6-phosphate  (cytosol)
   Genes: UAWH01000006_1_11

7. dATP:D-mannose 6-phosphotransferase, EC 2.7.1.1, 2.7.1.2
   dATP + D-Mannose => H+ + D-mannose-6-phosphate + dADP  (cytosol)
   Genes: UAWH01000006_1_11

8. ATP:beta-D-glucose 6-phosphotransferase, EC 2.7.1.1, 2.7.1.2
   beta-D-Glucose + ATP => H+ + ADP + beta-D-Glucose 6-phosphate  (cytosol)
   Genes: UAWH01000006_1_11

9. alpha-D-glucose 1,6-phosphomutase, EC 5.4.2.2
   Glucose-1-phosphate <=> beta-D-Glucose 6-phosphate  (cytosol)
   Genes: UAWH01000014_1_1266

10. ATP:D-glucosamine 6-phosphotransferase, EC 2.7.1.1, 2.7.1.2
   ATP + GLUM => H+ + ADP + D-Glucosamine phosphate  (cytosol)
   Genes: UAWH01000006_1_11

11. ITP:D-glucosamine 6-phosphotransferase, EC 2.7.1.1, 2.7.1.2
   ITP + GLUM => H+ + IDP + D-Glucosamine phosphate  (cytosol)
   Genes: UAWH01000006_1_11

12. dATP:D-glucosamine 6-phosphotransferase, EC 2.7.1.1, 2.7.1.2
   dATP + GLUM => H+ + D-Glucosamine phosphate + dADP  (cytosol)
   Genes: UAWH01000006_1_11

13. ATP:D-hexose 6-phosphotransferase, EC 2.7.1.1, 2.7.1.2
   ATP + D-Hexose => ADP + D-Hexose 6-phosphate  (cytosol)
   Genes: UAWH01000006_1_11

14. ITP:D-hexose 6-phosphotransferase, EC 2.7.1.1, 2.7.1.2
   ITP + D-Hexose => IDP + D-Hexose 6-phosphate  (cytosol)
   Genes: UAWH01000006_1_11

15. dATP:D-hexose 6-phosphotransferase, EC 2.7.1.1, 2.7.1.2
   dATP + D-Hexose => dADP + D-Hexose 6-phosphate  (cytosol)
   Genes: UAWH01000006_1_11

16. ATP:D-hexose 6-phosphotransferase, EC 2.7.1.1, 2.7.1.2
   ATP + Sorbitol => H+ + ADP + Sorbitol 6-phosphate  (cytosol)
   Genes: UAWH01000006_1_11

17. ITP:D-hexose 6-phosphotransferase, EC 2.7.1.1, 2.7.1.2
   ITP + Sorbitol => H+ + IDP + Sorbitol 6-phosphate  (cytosol)
   Genes: UAWH01000006_1_11

18. dATP:D-hexose 6-phosphotransferase, EC 2.7.1.1, 2.7.1.2
   dATP + Sorbitol => H+ + dADP + Sorbitol 6-phosphate  (cytosol)
   Genes: UAWH01000006_1_11

19. alpha-D-Hexose 1-phosphate 1,6-phosphomutase, EC 5.4.2.2
   alpha-D-Hexose 1-phosphate <=> alpha-D-Hexose 6-phosphate  (cytosol)
   Genes: UAWH01000014_1_1266

20. Dextrin 6-alpha-D-glucanohydrolase, EC 3.2.1.33, 2.4.1.25
   H2O + Starch => D-Glucose + Amylose  (cytosol)
   Genes: UAWH01000014_1_343

21. ATP:D-glucose 6-phosphotransferase, EC 2.7.1.1, 2.7.1.2
   D-Glucose + ATP => H+ + ADP + D-glucose-6-phosphate  (cytosol)
   Genes: UAWH01000006_1_11

22. alpha-D-Glucose 1-phosphate 1,6-phosphomutase, EC 5.4.2.2
   Glucose-1-phosphate <=> D-glucose-6-phosphate  (cytosol)
   Genes: UAWH01000014_1_1266

23. ITP:D-glucose 6-phosphotransferase, EC 2.7.1.1, 2.7.1.2
   D-Glucose + ITP => H+ + D-glucose-6-phosphate + IDP  (cytosol)
   Genes: UAWH01000006_1_11

24. dATP:D-glucose 6-phosphotransferase, EC 2.7.1.1, 2.7.1.2
   D-Glucose + dATP => H+ + D-glucose-6-phosphate + dADP  (cytosol)
   Genes: UAWH01000006_1_11

25. Amylomaltase (maltotriose), EC 2.4.1.25
   Maltose + Amylotriose <=> D-Glucose + Maltotetraose  (cytosol)
   Genes: UAWH01000014_1_343

26. Amylomaltase (maltotetraose), EC 2.4.1.25
   Maltose + Maltotetraose <=> D-Glucose + Maltopentaose  (cytosol)
   Genes: UAWH01000014_1_343

27. Amylomaltase (maltopentaose), EC 2.4.1.25
   Maltose + Maltopentaose <=> D-Glucose + Maltohexaose  (cytosol)
   Genes: UAWH01000014_1_343

28. Amylomaltase (maltohexaose), EC 2.4.1.25
   Maltose + Maltohexaose <=> D-Glucose + Maltoheptaose  (cytosol)
   Genes: UAWH01000014_1_343

29. 1,4-alpha-D-Glucan:orthophosphate alpha-D-glucosyltransferase, EC 2.4.1.1
   Phosphate + Starch => Glucose-1-phosphate + Amylose  (cytosol)
   Genes: UAWH01000014_1_344 or UAWH01000019_1_3

30. glycogen phosphorylase, EC 2.4.1.1
   Phosphate + branching glycogen <=> Glucose-1-phosphate + glycogen(n-1)branch  (cytosol)
   Genes: UAWH01000014_1_344 or UAWH01000019_1_3

31. ITP:D-glucose 6-phosphotransferase, EC 2.7.1.1, 2.7.1.2
   beta-D-Glucose + ITP => H+ + IDP + beta-D-Glucose 6-phosphate  (cytosol)
   Genes: UAWH01000006_1_11

32. ATP:D-fructose 6-phosphotransferase, EC 2.7.1.4
   ATP + D-Fructose => H+ + ADP + 6-O-phosphonato-beta-D-fructofuranose  (cytosol)
   Genes: UAWH01000005_1_90 or UAWH01000006_1_11 or UAWH01000014_1_299

33. ITP:D-fructose 6-phosphotransferase, EC 2.7.1.1, 2.7.1.2
   ITP + D-Fructose => H+ + IDP + 6-O-phosphonato-beta-D-fructofuranose  (cytosol)
   Genes: UAWH01000006_1_11

34. D-Ribose 1,5-phosphomutase, EC 5.4.2.2
   Ribose 1-phosphate <=> alpha-D-Ribose 5-phosphate  (cytosol)
   Genes: UAWH01000014_1_1266 or UAWH01000018_1_122

35. dATP:D-glucose 6-phosphotransferase, EC 2.7.1.1, 2.7.1.2
   beta-D-Glucose + dATP => H+ + dADP + beta-D-Glucose 6-phosphate  (cytosol)
   Genes: UAWH01000006_1_11

36. dATP:D-fructose 6-phosphotransferase, EC 2.7.1.1, 2.7.1.2
   D-Fructose + dATP => H+ + dADP + 6-O-phosphonato-beta-D-fructofuranose  (cytosol)
   Genes: UAWH01000006_1_11

37. ATP:D-mannose 6-phosphotransferase, EC 2.7.1.1, 2.7.1.2
   ATP + ALPHA-D-MANNOSE => H+ + ADP + D-mannose-6-phosphate  (cytosol)
   Genes: UAWH01000006_1_11

38. ATP:D-mannose 6-phosphotransferase, EC 2.7.1.1, 2.7.1.2
   ATP + beta-D-Mannose => H+ + ADP + D-mannose-6-phosphate  (cytosol)
   Genes: UAWH01000006_1_11

39. ITP:D-mannose 6-phosphotransferase, EC 2.7.1.1, 2.7.1.2
   ITP + ALPHA-D-MANNOSE => H+ + IDP + D-mannose-6-phosphate  (cytosol)
   Genes: UAWH01000006_1_11

40. ITP:D-mannose 6-phosphotransferase, EC 2.7.1.1, 2.7.1.2
   ITP + beta-D-Mannose => H+ + IDP + D-mannose-6-phosphate  (cytosol)
   Genes: UAWH01000006_1_11

41. dATP:D-mannose 6-phosphotransferase, EC 2.7.1.1, 2.7.1.2
   dATP + ALPHA-D-MANNOSE => H+ + D-mannose-6-phosphate + dADP  (cytosol)
   Genes: UAWH01000006_1_11

42. dATP:D-mannose 6-phosphotransferase, EC 2.7.1.1, 2.7.1.2
   dATP + beta-D-Mannose => H+ + D-mannose-6-phosphate + dADP  (cytosol)
   Genes: UAWH01000006_1_11

43. ATP:D-glucosamine 6-phosphotransferase, EC 2.7.1.1, 2.7.1.2
   ATP + beta-D-Glucosamine => H+ + ADP + D-Glucosamine phosphate  (cytosol)
   Genes: UAWH01000006_1_11

44. ITP:D-glucosamine 6-phosphotransferase, EC 2.7.1.1, 2.7.1.2
   ITP + beta-D-Glucosamine => H+ + IDP + D-Glucosamine phosphate  (cytosol)
   Genes: UAWH01000006_1_11

45. dATP:D-glucosamine 6-phosphotransferase, EC 2.7.1.1, 2.7.1.2
   dATP + beta-D-Glucosamine => H+ + D-Glucosamine phosphate + dADP  (cytosol)
   Genes: UAWH01000006_1_11

46. ATP:D-fructose 6-phosphotransferase, EC 2.7.1.4
   ATP + FRUCTOSE => H+ + ADP + 6-O-phosphonato-beta-D-fructofuranose  (cytosol)
   Genes: UAWH01000005_1_90 or UAWH01000006_1_11 or UAWH01000014_1_299

47. R06158, EC 3.2.1.33, 2.4.1.25
   H2O + Dextrin => Amylose + ALPHA-D-GLUCOSE  (cytosol)
   Genes: UAWH01000014_1_343

48. ITP:D-glucose 6-phosphotransferase, EC 2.7.1.1, 2.7.1.2
   ITP + ALPHA-D-GLUCOSE => H+ + IDP + 6-O-phosphonato-alpha-D-glucopyranose  (cytosol)
   Genes: UAWH01000006_1_11

49. dATP:D-glucose 6-phosphotransferase, EC 2.7.1.1, 2.7.1.2
   dATP + ALPHA-D-GLUCOSE => H+ + dADP + 6-O-phosphonato-alpha-D-glucopyranose  (cytosol)
   Genes: UAWH01000006_1_11

50. ATP:alpha-D-glucose 6-phosphotransferase, EC 2.7.1.1, 2.7.1.2
   ATP + ALPHA-D-GLUCOSE => H+ + ADP + 6-O-phosphonato-alpha-D-glucopyranose  (cytosol)
   Genes: UAWH01000006_1_11

51. R06185, EC 2.4.1.1
   Phosphate + Dextrin => Glucose-1-phosphate + Amylose  (cytosol)
   Genes: UAWH01000014_1_344 or UAWH01000019_1_3

52. gamma-amylase (exo, acting on n=27 starch), EC 3.2.1.3
   26 H2O + starch (n=27, 3xalpha1-6, 23xalpha1-4)-e0 => 27 D-Glucose  (extracellular space)

53. gamma-amylase (exo, acting on maltotridecaose), EC 3.2.1.3
   12 H2O + Maltotridecaose-e0 => 13 D-Glucose  (extracellular space)

54. gamma-amylase (exo, acting on Maltoundecaose), EC 3.2.1.3
   10 H2O + Maltoundecaose-e0 => 11 D-Glucose  (extracellular space)

55. gamma-amylase (exo, acting on Maltooctaose), EC 3.2.1.3
   7 H2O + Maltooctaose-e0 => 8 D-Glucose  (extracellular space)

56. gamma-amylase (exo, acting on Maltohexaose), EC 3.2.1.3
   5 H2O + Maltohexaose-e0 => 6 D-Glucose  (extracellular space)

57. gamma-amylase (exo, acting on n=19 starch), EC 3.2.1.3
   18 H2O + starch (n=19, 3xalpha1-6, 15xalpha1-4)-e0 => 19 D-Glucose  (extracellular space)

Genes: UAWH01000006_1_11, UAWH01000005_1_90, UAWH01000014_1_299, UAWH01000014_1_1266, UAWH01000018_1_122, UAWH01000014_1_343, UAWH01000014_1_344, UAWH01000019_1_3

Subsystem: glycogen degradation II